# Amino sugar and nucleotide sugar metabolism - Ralstonia pseudosolanacearum RS 476
KEGG pathway rpu00520
Organism: Ralstonia pseudosolanacearum RS 476 (Prokaryotes > Bacteria > Betaproteobacteria > Ralstonia)
The steps and any description are KEGG's general ones. This genome's genes are matched to them by orthology.
Only part of this genome's gene assignments is listed here.
Class: Metabolism > Glycan biosynthesis and metabolism

[UDP-MurNAc biosynthesis, Fru-6P => UDP-MurNAc (module M00995, complete in this genome)]
1) D-Fructose 6-phosphate => D-Glucosamine 6-phosphate. L-Glutamine + D-Fructose 6-phosphate <=> L-Glutamate + D-Glucosamine 6-phosphate (R00768, EC 2.6.1.16). Catalysed by glutamine---fructose-6-phosphate transaminase (isomerizing): glmS (CDC45_00900).
2) D-Glucosamine 6-phosphate <=> alpha-D-Glucosamine 1-phosphate. alpha-D-Glucosamine 1-phosphate <=> D-Glucosamine 6-phosphate (R02060, EC 5.4.2.10). Catalysed by phosphoglucosamine mutase: CDC45_07840.
3) alpha-D-Glucosamine 1-phosphate => N-Acetyl-alpha-D-glucosamine 1-phosphate. Acetyl-CoA + alpha-D-Glucosamine 1-phosphate <=> CoA + N-Acetyl-alpha-D-glucosamine 1-phosphate (R05332, EC 2.3.1.157). Catalysed by bifunctional UDP-N-acetylglucosamine pyrophosphorylase / glucosamine-1-phosphate N-acetyltransferase: glmU (CDC45_00895).
4) N-Acetyl-alpha-D-glucosamine 1-phosphate => UDP-N-acetyl-alpha-D-glucosamine. UTP + N-Acetyl-alpha-D-glucosamine 1-phosphate <=> Diphosphate + UDP-N-acetyl-alpha-D-glucosamine (R00416, EC 2.7.7.23). Catalysed by bifunctional UDP-N-acetylglucosamine pyrophosphorylase / glucosamine-1-phosphate N-acetyltransferase: glmU.
5) UDP-N-acetyl-alpha-D-glucosamine => UDP-N-acetyl-3-(1-carboxyvinyl)-D-glucosamine. Phosphoenolpyruvate + UDP-N-acetyl-alpha-D-glucosamine <=> UDP-N-acetyl-3-(1-carboxyvinyl)-D-glucosamine + Orthophosphate (R00660, EC 2.5.1.7). Catalysed by UDP-N-acetylglucosamine 1-carboxyvinyltransferase: murA (CDC45_15060).
6) UDP-N-acetyl-3-(1-carboxyvinyl)-D-glucosamine => UDP-N-acetylmuramate. UDP-N-acetylmuramate + NAD+ <=> UDP-N-acetyl-3-(1-carboxyvinyl)-D-glucosamine + NADH + H+ (R03191, EC 1.3.1.98). Catalysed by UDP-N-acetylmuramate dehydrogenase: CDC45_12975. Alternatively: UDP-N-acetylmuramate + NADP+ <=> UDP-N-acetyl-3-(1-carboxyvinyl)-D-glucosamine + NADPH + H+ (R03192, EC 1.3.1.98). Catalysed by UDP-N-acetylmuramate dehydrogenase: CDC45_12975.

[UDP-MurNAc biosynthesis, anhMurNAc => UDP-MurNAc (module M00996, complete in this genome)]
1) 1,6-Anhydro-N-acetyl-beta-muramate => N-Acetylmuramic acid 6-phosphate. ATP + 1,6-Anhydro-N-acetyl-beta-muramate + H2O <=> ADP + N-Acetylmuramic acid 6-phosphate (R12755, EC 2.7.1.170). Catalysed by anhydro-N-acetylmuramic acid kinase: CDC45_02545.
2) N-Acetylmuramic acid 6-phosphate => N-Acetylmuramate. N-Acetylmuramic acid 6-phosphate + H2O <=> N-Acetylmuramate + Orthophosphate (R11785, EC 3.1.3.105). Catalysed by N-acetyl-D-muramate 6-phosphate phosphatase: gph (CDC45_04610).
3) N-Acetylmuramate => N-Acetylmuramic acid alpha-1-phosphate. N-Acetylmuramate + ATP <=> N-Acetylmuramic acid alpha-1-phosphate + ADP (R11024, EC 2.7.1.221). Catalysed by N-acetylmuramate 1-kinase: CDC45_02650.
4) N-Acetylmuramic acid alpha-1-phosphate => UDP-N-acetylmuramate. N-Acetylmuramic acid alpha-1-phosphate + UTP <=> UDP-N-acetylmuramate + Diphosphate (R11025, EC 2.7.7.99). Catalysed by N-acetyl-alpha-D-muramate 1-phosphate uridylyltransferase: CDC45_02635.

[UDP-Glc biosynthesis, Glc => UDP-Glc (module M00549, complete in this genome)]
1) alpha-D-Glucose => alpha-D-Glucose 6-phosphate. ATP + alpha-D-Glucose <=> ADP + alpha-D-Glucose 6-phosphate (R01786, EC 2.7.1.2). Catalysed by glucokinase: CDC45_25455.
2) alpha-D-Glucose 6-phosphate <=> D-Glucose 1-phosphate. D-Glucose 1-phosphate <=> alpha-D-Glucose 6-phosphate (R00959, EC 5.4.2.2). Catalysed by phosphomannomutase / phosphoglucomutase: CDC45_03575.
3) D-Glucose 1-phosphate <=> UDP-glucose. UTP + D-Glucose 1-phosphate <=> Diphosphate + UDP-glucose (R00289, EC 2.7.7.9). Catalysed by UTP--glucose-1-phosphate uridylyltransferase: galU (CDC45_11415), galU (CDC45_17610).

[Further reactions]
UDP-glucose => UDP-glucuronate. UDP-glucose + H2O + 2 NAD+ <=> UDP-glucuronate + 2 NADH + 2 H+ (R00286, EC 1.1.1.22). Catalysed by UDPglucose 6-dehydrogenase: CDC45_04690.
D-Mannose 6-phosphate <=> D-Mannose 1-phosphate (R01818, EC 5.4.2.8). Catalysed by phosphomannomutase / phosphoglucomutase: CDC45_03575.
UDP-glucose <=> UDP-alpha-D-galactose (R00291, EC 5.1.3.2). Catalysed by UDP-glucose 4-epimerase: galE (CDC45_23145).
UDP-N-acetyl-alpha-D-glucosamine <=> UDP-N-acetyl-D-mannosamine (R00420, EC 5.1.3.14). Catalysed by UDP-N-acetylglucosamine 2-epimerase (non-hydrolysing): CDC45_20170, CDC45_22720.
Chitin => N-Acetyl-D-glucosamine. Chitin + H2O <=> N-Acetyl-D-glucosamine + Chitin (R01206, EC 3.2.1.14). Catalysed by chitinase: CDC45_18995.
N-Acetyl-D-glucosamine => N-Acetyl-alpha-D-glucosamine 1-phosphate. N-Acetyl-D-glucosamine + ATP <=> N-Acetyl-alpha-D-glucosamine 1-phosphate + ADP (R08968, EC 2.7.1.162, 2.7.1.-). Catalysed by N-acetylmuramate 1-kinase: CDC45_02650.
Chitin => Chitobiose. Chitin + H2O <=> Chitobiose + Chitin (R02334, EC 3.2.1.14). Catalysed by chitinase: CDC45_18995.
Chitobiose => N-Acetyl-D-glucosamine. Chitobiose + H2O <=> 2 N-Acetyl-D-glucosamine (R00022, EC 3.2.1.52). Catalysed by beta-N-acetylhexosaminidase: CDC45_03975, CDC45_05460.
alpha-D-Glucose 6-phosphate <=> beta-D-Fructose 6-phosphate (R02740, EC 5.3.1.9). Catalysed by glucose-6-phosphate isomerase: CDC45_08875.
alpha-D-Glucose 6-phosphate <=> D-Fructose 6-phosphate (R13199, EC 5.3.1.9). Catalysed by glucose-6-phosphate isomerase: CDC45_08875.
D-Glucose 1-phosphate => dTDP-glucose. dTTP + D-Glucose 1-phosphate <=> Diphosphate + dTDP-glucose (R02328, EC 2.7.7.24). Catalysed by glucose-1-phosphate thymidylyltransferase: rfbA (CDC45_03540).
D-Mannose => D-Mannose 6-phosphate. Protein N(pi)-phospho-L-histidine + D-Mannose <=> Protein histidine + D-Mannose 6-phosphate (R02630, EC 2.7.1.191). Catalysed by mannose PTS system EIIA component: CDC45_01775.
D-Fructose => D-Fructose 6-phosphate. ATP + D-Fructose <=> ADP + D-Fructose 6-phosphate (R00760, EC 2.7.1.4). Catalysed by fructokinase: CDC45_10945, CDC45_24050.

[Modules complete in this genome]
UDP-Glc biosynthesis, Glc => UDP-Glc (M00549)
UDP-GlcNAc biosynthesis, prokaryotes, Fru-6P => UDP-GlcNAc (M00909)
UDP-MurNAc biosynthesis, Fru-6P => UDP-MurNAc (M00995)
UDP-MurNAc biosynthesis, anhMurNAc => UDP-MurNAc (M00996)
